# De Novo Triacylglycerol Biosynthesis TG(20:0/16:0/i-22:0) (SMP0105462, PW106503)

Organism: Rattus norvegicus
Category: Metabolic

## Summary
A triglyceride (TG, triacylglycerol, TAG, or triacylglyceride) is an ester derived from glycerol and three fatty acids. Triglycerides are the main constituents of body fat in humans and other animals, as well as vegetable fat. They are also present in the blood to enable the bidirectional transference of adipose fat and blood glucose from the liver, and are a major component of human skin oils (Wikipedia). De novo biosynthesis of triglycerides is also known as the phosphatidic acid pathway, and it is mainly associated with the liver and adipose tissue. All membrane-localized enzymes are coloured dark green in the image. First, dihydroxyacetone phosphate (or glycerone phosphate) from glycolysis is used by the cytosolic enzyme glycerol-3-phosphate dehydrogenase [NAD(+)] to synthesize sn-glycerol 3-phosphate. Second, the mitochondrial outer membrane enzyme glycerol-3-phosphate acyltransferase esterifies an acyl-group to the sn-1 position of sn-glycerol 3-phosphate to form 1-acyl-sn-glycerol 3-phosphate (lysophosphatidic acid or LPA). The next three steps are localized to the endoplasmic reticulum membrane. The enzyme 1-acyl-sn-glycerol-3-phosphate acyltransferase converts LPA into phosphatidic acid (1,2-diacyl-sn-glycerol 3-phosphate) by esterifying an acyl-group to the sn-2 position of the glycerol backbone. Next, magnesium-dependent phosphatidate phosphatase catalyzes the conversion of phosphatidic acid into diacylglycerol. Last, the enzyme diacylglycerol O-acyltransferase synthesizes triacylglycerol from diacylglycerol and a fatty acyl-CoA.

## Proteins
Glycerol-3-phosphate dehydrogenase [NAD(+)] (Gpd1l, D3ZAP9); Glycerol-3-phosphate acyltransferase 2, mitochondrial (Gpat2, D3ZI76); 1-acylglycerol-3-phosphate O-acyltransferase 1; Lipin 2; Diacylglycerol O-acyltransferase 1 (Dgat1, Q9ERM3)

## Metabolites
Coenzyme A; DG(20:0/16:0/0:0); Dihydroxyacetone phosphate; Eicosanoyl-CoA; Glycerol 3-phosphate; Hydrogen Ion; Isodocosanoyl-CoA; LPA(20:0/0:0); NAD; NADH; PA(20:0/16:0); Palmityl-CoA; Phosphate; TG(20:0/16:0/i-22:0); Water

## Steps
1. NADH + Dihydroxyacetone phosphate + Hydrogen Ion => NAD + Glycerol 3-phosphate; enzyme: Glycerol-3-phosphate dehydrogenase [NAD(+)], cytoplasmic (Gpd1l)
2. Eicosanoyl-CoA + Glycerol 3-phosphate => Coenzyme A + LPA(20:0/0:0); enzyme: Glycerol-3-phosphate acyltransferase 2, mitochondrial (Gpat2)
3. Transport: LPA(20:0/0:0) [Mitochondrial Outer Membrane] => LPA(20:0/0:0) [Endoplasmic Reticulum Membrane]
4. LPA(20:0/0:0) + Palmityl-CoA => Coenzyme A + PA(20:0/16:0); enzyme: 1-acylglycerol-3-phosphate O-acyltransferase 1
5. Water + PA(20:0/16:0) => DG(20:0/16:0/0:0) + Phosphate; enzyme: Lipin 2
6. DG(20:0/16:0/0:0) + Isodocosanoyl-CoA => Coenzyme A + TG(20:0/16:0/i-22:0); enzyme: Diacylglycerol O-acyltransferase (Dgat1)

## Linked pathways
Glycolysis via Dihydroxyacetone phosphate